L_lactis_310 (DriesClose/Validation-PaRMMoSaHN): L-lyxose degradation
Organism: an organism or community that the file does not name
3 reactions and 3 genes.

1. ATP:L-xylulose 5-phosphotransferase, EC 2.7.1.53
   ATP + L-Lyxulose => H+ + ADP + L-Xylulose 5-phosphate  (cytosol)
   Genes: MAHDIM_08205 or MAHDIM_12415

2. L-ribulose-5-phosphate 4-epimerase, EC 5.1.3.4
   L-ribulose-5-phosphate <=> D-Xylulose5-phosphate  (cytosol)
   Genes: MAHDIM_08160

3. ATP:3-dehydro-L-gulonate 6-phosphotransferase, EC 2.7.1.53
   ATP + 3-Dehydro-L-gulonate => H+ + ADP + 3-keto-L-gulonate-6-phosphate  (cytosol)
   Genes: MAHDIM_08205 or MAHDIM_12415